Path2Models BMID000000140300: Zeatin biosynthesis
Organism: Streptococcus pneumoniae (strain 670-6B)
1 reaction and 1 gene.
The model assigns no subsystems; reactions are grouped by the KEGG pathway of their KEGG reaction, so a group may be only a fragment of its pathway. Arrows are two-way because the pipeline did not curate directions.

1. delta2-isopentenyl-diphosphate:tRNA isopentenyltransferase, EC 2.5.1.75, 2.5.1.8
   Dimethylallyl diphosphate + polynucleotide ⇌ diphosphate(3-) + tRNA containing 6-isopentenyladenosine  (intracellular)
   Genes: SP670_0730